One subsystem of Skeletal Muscle ['T3(81459)'] (ACabbia/tissueModels-distance), a genome-scale metabolic model of an organism or community that the file does not name: 620 reactions and 150 genes (part 1 of 4).
The model file names no subsystems; reactions are grouped by the subsystem or pathway that their identifiers have in BiGG, VMH, KEGG or MetaCyc, so a group may be only a fragment of its pathway.

reaction | equation | compartment | EC | gene rule | PMID
Hydrolysis of glycylsarcosine for uptake | Glycylsarcosine + H2O <-> glycine + sarcosine | cytoplasm | - | HGNC:2073 | -
Y+LAT2 Utilized transport | L-alanine [extracellular space] + glycine [cytoplasm] + sodium(1+) [extracellular space] -> L-alanine [cytoplasm] + glycine [extracellular space] + sodium(1+) [cytoplasm] | several | - | HGNC:11064 | -
L-alanine/L-cysteine Na-dependent exchange (Cys-L in) | L-alanine [cytoplasm] + L-cysteine [extracellular space] + sodium(1+) [extracellular space] -> L-alanine [extracellular space] + L-cysteine [cytoplasm] + sodium(1+) [cytoplasm] | several | - | HGNC:10942 or HGNC:10943 | -
L-alanine/L-cysteine Na-dependent exchange (Ala-L in) | L-alanine [extracellular space] + L-cysteine [cytoplasm] + sodium(1+) [extracellular space] -> L-alanine [cytoplasm] + L-cysteine [extracellular space] + sodium(1+) [cytoplasm] | several | - | HGNC:10942 or HGNC:10943 | -
L-alanine/L-serine Na-dependent exchange (Ser-L in) | L-alanine [cytoplasm] + sodium(1+) [extracellular space] + L-serine [extracellular space] -> L-alanine [extracellular space] + sodium(1+) [cytoplasm] + L-serine [cytoplasm] | several | - | HGNC:10942 or HGNC:10943 | -
L-alanine/L-serine Na-dependent exchange (Ala-L in) | L-alanine [extracellular space] + sodium(1+) [extracellular space] + L-serine [cytoplasm] -> L-alanine [cytoplasm] + sodium(1+) [cytoplasm] + L-serine [extracellular space] | several | - | HGNC:10942 or HGNC:10943 | -
L-alanine/L-threonine Na-dependent exchange (Thr-L in) | L-alanine [cytoplasm] + sodium(1+) [extracellular space] + L-threonine [extracellular space] -> L-alanine [extracellular space] + sodium(1+) [cytoplasm] + L-threonine [cytoplasm] | several | - | HGNC:10942 or HGNC:10943 | -
Alanine-Sodium symporter | L-alanine [extracellular space] + sodium(1+) [extracellular space] -> L-alanine [cytoplasm] + sodium(1+) [cytoplasm] | several | - | HGNC:11047 or HGNC:11057 or HGNC:11060 or HGNC:11061 or HGNC:13447 or HGNC:13448 or (HGNC:13557 and HGNC:27960) or HGNC:14679 or (HGNC:27960 and HGNC:29437) | -
Y+LAT2 Utilized transport | L-alanine [cytoplasm] + glycine [extracellular space] + sodium(1+) [extracellular space] -> L-alanine [extracellular space] + glycine [cytoplasm] + sodium(1+) [cytoplasm] | several | - | HGNC:11064 | -
L-alanine/L-threonine Na-dependent exchange (Ala-L in) | L-alanine [extracellular space] + sodium(1+) [extracellular space] + L-threonine [cytoplasm] -> L-alanine [cytoplasm] + sodium(1+) [cytoplasm] + L-threonine [extracellular space] | several | - | HGNC:10942 or HGNC:10943 | -
Y+LAT2 Utilized transport | L-alanine [cytoplasm] + L-methionine [extracellular space] + sodium(1+) [extracellular space] -> L-alanine [extracellular space] + L-methionine [cytoplasm] + sodium(1+) [cytoplasm] | several | - | HGNC:11064 | -
Y+LAT2 Utilized transport | L-alanine [extracellular space] + L-methionine [cytoplasm] + sodium(1+) [extracellular space] -> L-alanine [cytoplasm] + L-methionine [extracellular space] + sodium(1+) [cytoplasm] | several | - | HGNC:11064 | -
Y+LAT2 Utilized transport | L-alanine [cytoplasm] + sodium(1+) [extracellular space] + L-tryptophan [extracellular space] -> L-alanine [extracellular space] + sodium(1+) [cytoplasm] + L-tryptophan [cytoplasm] | several | - | HGNC:11064 | -
Y+LAT2 Utilized transport | L-alanine [extracellular space] + sodium(1+) [extracellular space] + L-tryptophan [cytoplasm] -> L-alanine [cytoplasm] + sodium(1+) [cytoplasm] + L-tryptophan [extracellular space] | several | - | HGNC:11064 | -
Y+LAT2 Utilized transport | L-alanine [cytoplasm] + sodium(1+) [extracellular space] + L-phenylalanine [extracellular space] -> L-alanine [extracellular space] + sodium(1+) [cytoplasm] + L-phenylalanine [cytoplasm] | several | - | HGNC:11064 | -
Y+LAT2 Utilized transport | L-alanine [extracellular space] + sodium(1+) [extracellular space] + L-phenylalanine [cytoplasm] -> L-alanine [cytoplasm] + sodium(1+) [cytoplasm] + L-phenylalanine [extracellular space] | several | - | HGNC:11064 | -
Y+LAT2 Utilized transport | L-alanine [cytoplasm] + sodium(1+) [extracellular space] + L-tyrosine [extracellular space] -> L-alanine [extracellular space] + sodium(1+) [cytoplasm] + L-tyrosine [cytoplasm] | several | - | HGNC:11064 | -
Y+LAT2 Utilized transport | L-alanine [extracellular space] + sodium(1+) [extracellular space] + L-tyrosine [cytoplasm] -> L-alanine [cytoplasm] + sodium(1+) [cytoplasm] + L-tyrosine [extracellular space] | several | - | HGNC:11064 | -
Y+LAT2 Utilized transport | L-alanine [cytoplasm] + L-leucine [extracellular space] + sodium(1+) [extracellular space] -> L-alanine [extracellular space] + L-leucine [cytoplasm] + sodium(1+) [cytoplasm] | several | - | HGNC:11064 | -
Y+LAT2 Utilized transport | L-alanine [extracellular space] + L-leucine [cytoplasm] + sodium(1+) [extracellular space] -> L-alanine [cytoplasm] + L-leucine [extracellular space] + sodium(1+) [cytoplasm] | several | - | HGNC:11064 | -
Y+LAT2 Utilized transport | L-alanine [cytoplasm] + sodium(1+) [extracellular space] + L-proline [extracellular space] -> L-alanine [extracellular space] + sodium(1+) [cytoplasm] + L-proline [cytoplasm] | several | - | HGNC:11064 | -
Y+LAT2 Utilized transport | L-alanine [extracellular space] + sodium(1+) [extracellular space] + L-proline [cytoplasm] -> L-alanine [cytoplasm] + sodium(1+) [cytoplasm] + L-proline [extracellular space] | several | - | HGNC:11064 | -
Y+LAT2 Utilized transport | L-alanine [cytoplasm] + sodium(1+) [extracellular space] + L-valine [extracellular space] -> L-alanine [extracellular space] + sodium(1+) [cytoplasm] + L-valine [cytoplasm] | several | - | HGNC:11064 | -
Y+LAT2 Utilized transport | L-alanine [extracellular space] + sodium(1+) [extracellular space] + L-valine [cytoplasm] -> L-alanine [cytoplasm] + sodium(1+) [cytoplasm] + L-valine [extracellular space] | several | - | HGNC:11064 | -
Y+LAT2 Utilized transport | L-alanine [cytoplasm] + L-homoserine [extracellular space] + sodium(1+) [extracellular space] -> L-alanine [extracellular space] + L-homoserine [cytoplasm] + sodium(1+) [cytoplasm] | several | - | HGNC:11064 | -
Y+LAT2 Utilized transport | L-alanine [extracellular space] + L-homoserine [cytoplasm] + sodium(1+) [extracellular space] -> L-alanine [cytoplasm] + L-homoserine [extracellular space] + sodium(1+) [cytoplasm] | several | - | HGNC:11064 | -
Y+LAT2 Utilized transport | L-alanine [cytoplasm] + L-isoleucine [extracellular space] + sodium(1+) [extracellular space] -> L-alanine [extracellular space] + L-isoleucine [cytoplasm] + sodium(1+) [cytoplasm] | several | - | HGNC:11064 | -
Y+LAT2 Utilized transport | L-alanine [extracellular space] + L-isoleucine [cytoplasm] + sodium(1+) [extracellular space] -> L-alanine [cytoplasm] + L-isoleucine [extracellular space] + sodium(1+) [cytoplasm] | several | - | HGNC:11064 | -
Y+LAT2 Utilized transport | glycine [cytoplasm] + L-isoleucine [extracellular space] + sodium(1+) [extracellular space] -> glycine [extracellular space] + L-isoleucine [cytoplasm] + sodium(1+) [cytoplasm] | several | - | HGNC:11064 | -
glycine transport via sodium symport | glycine [extracellular space] + sodium(1+) [extracellular space] -> glycine [cytoplasm] + sodium(1+) [cytoplasm] | several | - | HGNC:11047 or HGNC:13447 or HGNC:13448 or (HGNC:13557 and HGNC:27960) or HGNC:14679 or (HGNC:27960 and HGNC:29437) | -
Y+LAT2 Utilized transport | L-glutamine [extracellular space] + glycine [cytoplasm] + sodium(1+) [extracellular space] -> L-glutamine [cytoplasm] + glycine [extracellular space] + sodium(1+) [cytoplasm] | several | - | HGNC:11064 | -
Y+LAT2 Utilized transport | L-glutamine [cytoplasm] + glycine [extracellular space] + sodium(1+) [extracellular space] -> L-glutamine [extracellular space] + glycine [cytoplasm] + sodium(1+) [cytoplasm] | several | - | HGNC:11064 | -
L-glutamine reversible transport via sodium symport | L-glutamine [extracellular space] + sodium(1+) [extracellular space] -> L-glutamine [cytoplasm] + sodium(1+) [cytoplasm] | several | - | HGNC:11047 or HGNC:13447 or HGNC:13448 or (HGNC:13557 and HGNC:27960) or HGNC:14679 or (HGNC:27960 and HGNC:29437) | -
Y+LAT2 Utilized transport | L-glutamine [cytoplasm] + L-methionine [extracellular space] + sodium(1+) [extracellular space] -> L-glutamine [extracellular space] + L-methionine [cytoplasm] + sodium(1+) [cytoplasm] | several | - | HGNC:11064 | -
Y+LAT2 Utilized transport | L-glutamine [extracellular space] + L-methionine [cytoplasm] + sodium(1+) [extracellular space] -> L-glutamine [cytoplasm] + L-methionine [extracellular space] + sodium(1+) [cytoplasm] | several | - | HGNC:11064 | -
Y+LAT2 Utilized transport | L-glutamine [cytoplasm] + sodium(1+) [extracellular space] + L-tryptophan [extracellular space] -> L-glutamine [extracellular space] + sodium(1+) [cytoplasm] + L-tryptophan [cytoplasm] | several | - | HGNC:11064 | -
Y+LAT2 Utilized transport | L-glutamine [extracellular space] + sodium(1+) [extracellular space] + L-tryptophan [cytoplasm] -> L-glutamine [cytoplasm] + sodium(1+) [cytoplasm] + L-tryptophan [extracellular space] | several | - | HGNC:11064 | -
Y+LAT2 Utilized transport | L-glutamine [cytoplasm] + sodium(1+) [extracellular space] + L-phenylalanine [extracellular space] -> L-glutamine [extracellular space] + sodium(1+) [cytoplasm] + L-phenylalanine [cytoplasm] | several | - | HGNC:11064 | -
Y+LAT2 Utilized transport | L-glutamine [extracellular space] + sodium(1+) [extracellular space] + L-phenylalanine [cytoplasm] -> L-glutamine [cytoplasm] + sodium(1+) [cytoplasm] + L-phenylalanine [extracellular space] | several | - | HGNC:11064 | -
Y+LAT2 Utilized transport | L-glutamine [cytoplasm] + sodium(1+) [extracellular space] + L-tyrosine [extracellular space] -> L-glutamine [extracellular space] + sodium(1+) [cytoplasm] + L-tyrosine [cytoplasm] | several | - | HGNC:11064 | -
Y+LAT2 Utilized transport | L-glutamine [extracellular space] + sodium(1+) [extracellular space] + L-tyrosine [cytoplasm] -> L-glutamine [cytoplasm] + sodium(1+) [cytoplasm] + L-tyrosine [extracellular space] | several | - | HGNC:11064 | -
Y+LAT2 Utilized transport | L-glutamine [cytoplasm] + L-leucine [extracellular space] + sodium(1+) [extracellular space] -> L-glutamine [extracellular space] + L-leucine [cytoplasm] + sodium(1+) [cytoplasm] | several | - | HGNC:11064 | -
Y+LAT2 Utilized transport | L-glutamine [extracellular space] + L-leucine [cytoplasm] + sodium(1+) [extracellular space] -> L-glutamine [cytoplasm] + L-leucine [extracellular space] + sodium(1+) [cytoplasm] | several | - | HGNC:11064 | -
Y+LAT2 Utilized transport | L-glutamine [cytoplasm] + sodium(1+) [extracellular space] + L-proline [extracellular space] -> L-glutamine [extracellular space] + sodium(1+) [cytoplasm] + L-proline [cytoplasm] | several | - | HGNC:11064 | -
Y+LAT2 Utilized transport | L-glutamine [extracellular space] + sodium(1+) [extracellular space] + L-proline [cytoplasm] -> L-glutamine [cytoplasm] + sodium(1+) [cytoplasm] + L-proline [extracellular space] | several | - | HGNC:11064 | -
Y+LAT2 Utilized transport | L-glutamine [cytoplasm] + sodium(1+) [extracellular space] + L-valine [extracellular space] -> L-glutamine [extracellular space] + sodium(1+) [cytoplasm] + L-valine [cytoplasm] | several | - | HGNC:11064 | -
Y+LAT2 Utilized transport | L-glutamine [extracellular space] + sodium(1+) [extracellular space] + L-valine [cytoplasm] -> L-glutamine [cytoplasm] + sodium(1+) [cytoplasm] + L-valine [extracellular space] | several | - | HGNC:11064 | -
Y+LAT2 Utilized transport | L-glutamine [cytoplasm] + L-homoserine [extracellular space] + sodium(1+) [extracellular space] -> L-glutamine [extracellular space] + L-homoserine [cytoplasm] + sodium(1+) [cytoplasm] | several | - | HGNC:11064 | -
Y+LAT2 Utilized transport | L-glutamine [extracellular space] + L-homoserine [cytoplasm] + sodium(1+) [extracellular space] -> L-glutamine [cytoplasm] + L-homoserine [extracellular space] + sodium(1+) [cytoplasm] | several | - | HGNC:11064 | -
Y+LAT2 Utilized transport | L-glutamine [cytoplasm] + L-isoleucine [extracellular space] + sodium(1+) [extracellular space] -> L-glutamine [extracellular space] + L-isoleucine [cytoplasm] + sodium(1+) [cytoplasm] | several | - | HGNC:11064 | -
Y+LAT2 Utilized transport | L-glutamine [extracellular space] + L-isoleucine [cytoplasm] + sodium(1+) [extracellular space] -> L-glutamine [cytoplasm] + L-isoleucine [extracellular space] + sodium(1+) [cytoplasm] | several | - | HGNC:11064 | -
Y+LAT2 Utilized transport | L-isoleucine [extracellular space] + sodium(1+) [extracellular space] + L-serine [cytoplasm] -> L-isoleucine [cytoplasm] + sodium(1+) [cytoplasm] + L-serine [extracellular space] | several | - | HGNC:11064 | -
Y+LAT2 Utilized transport | glycine [extracellular space] + L-isoleucine [cytoplasm] + sodium(1+) [extracellular space] -> glycine [cytoplasm] + L-isoleucine [extracellular space] + sodium(1+) [cytoplasm] | several | - | HGNC:11064 | -
Y+LAT2 Utilized transport | glycine [cytoplasm] + sodium(1+) [extracellular space] + L-serine [extracellular space] -> glycine [extracellular space] + sodium(1+) [cytoplasm] + L-serine [cytoplasm] | several | - | HGNC:11064 | -
Y+LAT2 Utilized transport | glycine [extracellular space] + sodium(1+) [extracellular space] + L-serine [cytoplasm] -> glycine [cytoplasm] + sodium(1+) [cytoplasm] + L-serine [extracellular space] | several | - | HGNC:11064 | -
Y+LAT2 Utilized transport | glycine [cytoplasm] + L-methionine [extracellular space] + sodium(1+) [extracellular space] -> glycine [extracellular space] + L-methionine [cytoplasm] + sodium(1+) [cytoplasm] | several | - | HGNC:11064 | -
Y+LAT2 Utilized transport | glycine [extracellular space] + L-methionine [cytoplasm] + sodium(1+) [extracellular space] -> glycine [cytoplasm] + L-methionine [extracellular space] + sodium(1+) [cytoplasm] | several | - | HGNC:11064 | -
Y+LAT2 Utilized transport | glycine [cytoplasm] + sodium(1+) [extracellular space] + L-tryptophan [extracellular space] -> glycine [extracellular space] + sodium(1+) [cytoplasm] + L-tryptophan [cytoplasm] | several | - | HGNC:11064 | -
Y+LAT2 Utilized transport | glycine [extracellular space] + sodium(1+) [extracellular space] + L-tryptophan [cytoplasm] -> glycine [cytoplasm] + sodium(1+) [cytoplasm] + L-tryptophan [extracellular space] | several | - | HGNC:11064 | -
Y+LAT2 Utilized transport | glycine [cytoplasm] + sodium(1+) [extracellular space] + L-phenylalanine [extracellular space] -> glycine [extracellular space] + sodium(1+) [cytoplasm] + L-phenylalanine [cytoplasm] | several | - | HGNC:11064 | -
Y+LAT2 Utilized transport | glycine [extracellular space] + sodium(1+) [extracellular space] + L-phenylalanine [cytoplasm] -> glycine [cytoplasm] + sodium(1+) [cytoplasm] + L-phenylalanine [extracellular space] | several | - | HGNC:11064 | -
Y+LAT2 Utilized transport | glycine [cytoplasm] + sodium(1+) [extracellular space] + L-tyrosine [extracellular space] -> glycine [extracellular space] + sodium(1+) [cytoplasm] + L-tyrosine [cytoplasm] | several | - | HGNC:11064 | -
Y+LAT2 Utilized transport | glycine [extracellular space] + sodium(1+) [extracellular space] + L-tyrosine [cytoplasm] -> glycine [cytoplasm] + sodium(1+) [cytoplasm] + L-tyrosine [extracellular space] | several | - | HGNC:11064 | -
Y+LAT2 Utilized transport | L-cysteine [extracellular space] + glycine [cytoplasm] + sodium(1+) [extracellular space] -> L-cysteine [cytoplasm] + glycine [extracellular space] + sodium(1+) [cytoplasm] | several | - | HGNC:11064 | -
L-serine/L-cysteine Na-dependent exchange (Ser-L in) | L-cysteine [cytoplasm] + sodium(1+) [extracellular space] + L-serine [extracellular space] -> L-cysteine [extracellular space] + sodium(1+) [cytoplasm] + L-serine [cytoplasm] | several | - | HGNC:10942 or HGNC:10943 | -
L-serine/L-cysteine Na-dependent exchange (Cys-L in) | L-cysteine [extracellular space] + sodium(1+) [extracellular space] + L-serine [cytoplasm] -> L-cysteine [cytoplasm] + sodium(1+) [cytoplasm] + L-serine [extracellular space] | several | - | HGNC:10942 or HGNC:10943 | -
L-cysteine/L-threonine Na-dependent exchange (Thr-L in) | L-cysteine [cytoplasm] + sodium(1+) [extracellular space] + L-threonine [extracellular space] -> L-cysteine [extracellular space] + sodium(1+) [cytoplasm] + L-threonine [cytoplasm] | several | - | HGNC:10942 or HGNC:10943 | -
L-cysteine/L-threonine Na-dependent exchange (Cys-L in) | L-cysteine [extracellular space] + sodium(1+) [extracellular space] + L-threonine [cytoplasm] -> L-cysteine [cytoplasm] + sodium(1+) [cytoplasm] + L-threonine [extracellular space] | several | - | HGNC:10942 or HGNC:10943 | -
Y+LAT2 Utilized transport | L-cysteine [cytoplasm] + glycine [extracellular space] + sodium(1+) [extracellular space] -> L-cysteine [extracellular space] + glycine [cytoplasm] + sodium(1+) [cytoplasm] | several | - | HGNC:11064 | -
Y+LAT2 Utilized transport | L-cysteine [extracellular space] + L-methionine [cytoplasm] + sodium(1+) [extracellular space] -> L-cysteine [cytoplasm] + L-methionine [extracellular space] + sodium(1+) [cytoplasm] | several | - | HGNC:11064 | -
Y+LAT2 Utilized transport | L-cysteine [cytoplasm] + L-methionine [extracellular space] + sodium(1+) [extracellular space] -> L-cysteine [extracellular space] + L-methionine [cytoplasm] + sodium(1+) [cytoplasm] | several | - | HGNC:11064 | -
Y+LAT2 Utilized transport | L-cysteine [extracellular space] + sodium(1+) [extracellular space] + L-tryptophan [cytoplasm] -> L-cysteine [cytoplasm] + sodium(1+) [cytoplasm] + L-tryptophan [extracellular space] | several | - | HGNC:11064 | -
Y+LAT2 Utilized transport | L-cysteine [cytoplasm] + sodium(1+) [extracellular space] + L-tryptophan [extracellular space] -> L-cysteine [extracellular space] + sodium(1+) [cytoplasm] + L-tryptophan [cytoplasm] | several | - | HGNC:11064 | -
Y+LAT2 Utilized transport | L-cysteine [extracellular space] + sodium(1+) [extracellular space] + L-phenylalanine [cytoplasm] -> L-cysteine [cytoplasm] + sodium(1+) [cytoplasm] + L-phenylalanine [extracellular space] | several | - | HGNC:11064 | -
Y+LAT2 Utilized transport | L-cysteine [cytoplasm] + sodium(1+) [extracellular space] + L-phenylalanine [extracellular space] -> L-cysteine [extracellular space] + sodium(1+) [cytoplasm] + L-phenylalanine [cytoplasm] | several | - | HGNC:11064 | -
Y+LAT2 Utilized transport | L-cysteine [extracellular space] + sodium(1+) [extracellular space] + L-tyrosine [cytoplasm] -> L-cysteine [cytoplasm] + sodium(1+) [cytoplasm] + L-tyrosine [extracellular space] | several | - | HGNC:11064 | -
Y+LAT2 Utilized transport | L-cysteine [cytoplasm] + sodium(1+) [extracellular space] + L-tyrosine [extracellular space] -> L-cysteine [extracellular space] + sodium(1+) [cytoplasm] + L-tyrosine [cytoplasm] | several | - | HGNC:11064 | -
Y+LAT2 Utilized transport | L-cysteine [extracellular space] + L-leucine [cytoplasm] + sodium(1+) [extracellular space] -> L-cysteine [cytoplasm] + L-leucine [extracellular space] + sodium(1+) [cytoplasm] | several | - | HGNC:11064 | -
Y+LAT2 Utilized transport | L-cysteine [cytoplasm] + L-leucine [extracellular space] + sodium(1+) [extracellular space] -> L-cysteine [extracellular space] + L-leucine [cytoplasm] + sodium(1+) [cytoplasm] | several | - | HGNC:11064 | -
Y+LAT2 Utilized transport | L-cysteine [extracellular space] + sodium(1+) [extracellular space] + L-proline [cytoplasm] -> L-cysteine [cytoplasm] + sodium(1+) [cytoplasm] + L-proline [extracellular space] | several | - | HGNC:11064 | -
Y+LAT2 Utilized transport | L-cysteine [cytoplasm] + sodium(1+) [extracellular space] + L-proline [extracellular space] -> L-cysteine [extracellular space] + sodium(1+) [cytoplasm] + L-proline [cytoplasm] | several | - | HGNC:11064 | -
Y+LAT2 Utilized transport | L-cysteine [extracellular space] + sodium(1+) [extracellular space] + L-valine [cytoplasm] -> L-cysteine [cytoplasm] + sodium(1+) [cytoplasm] + L-valine [extracellular space] | several | - | HGNC:11064 | -
Y+LAT2 Utilized transport | L-cysteine [cytoplasm] + sodium(1+) [extracellular space] + L-valine [extracellular space] -> L-cysteine [extracellular space] + sodium(1+) [cytoplasm] + L-valine [cytoplasm] | several | - | HGNC:11064 | -
Y+LAT2 Utilized transport | L-cysteine [extracellular space] + L-homoserine [cytoplasm] + sodium(1+) [extracellular space] -> L-cysteine [cytoplasm] + L-homoserine [extracellular space] + sodium(1+) [cytoplasm] | several | - | HGNC:11064 | -
Y+LAT2 Utilized transport | L-cysteine [cytoplasm] + L-homoserine [extracellular space] + sodium(1+) [extracellular space] -> L-cysteine [extracellular space] + L-homoserine [cytoplasm] + sodium(1+) [cytoplasm] | several | - | HGNC:11064 | -
Y+LAT2 Utilized transport | L-cysteine [extracellular space] + L-isoleucine [cytoplasm] + sodium(1+) [extracellular space] -> L-cysteine [cytoplasm] + L-isoleucine [extracellular space] + sodium(1+) [cytoplasm] | several | - | HGNC:11064 | -
Y+LAT2 Utilized transport | L-cysteine [cytoplasm] + L-isoleucine [extracellular space] + sodium(1+) [extracellular space] -> L-cysteine [extracellular space] + L-isoleucine [cytoplasm] + sodium(1+) [cytoplasm] | several | - | HGNC:11064 | -
Y+LAT2 Utilized transport | L-cysteine [extracellular space] + L-lysinium(1+) [cytoplasm] + sodium(1+) [extracellular space] -> L-cysteine [cytoplasm] + L-lysinium(1+) [extracellular space] + sodium(1+) [cytoplasm] | several | - | HGNC:11064 | -
L-lysine transport in via sodium symport | L-lysinium(1+) [extracellular space] + sodium(1+) [extracellular space] -> L-lysinium(1+) [cytoplasm] + sodium(1+) [cytoplasm] | several | - | HGNC:10969 or HGNC:11047 | -
Y+LAT2 Utilized transport | L-lysinium(1+) [extracellular space] + ornithine [cytoplasm] <-> L-lysinium(1+) [cytoplasm] + ornithine [extracellular space] | several | - | HGNC:11064 | -
Y+LAT2 Utilized transport | L-histidine [cytoplasm] + L-lysinium(1+) [extracellular space] <-> L-histidine [extracellular space] + L-lysinium(1+) [cytoplasm] | several | - | HGNC:11064 | -
L-histidine transport in via sodium symport | L-histidine [extracellular space] + sodium(1+) [extracellular space] -> L-histidine [cytoplasm] + sodium(1+) [cytoplasm] | several | - | HGNC:11047 or HGNC:13448 | -
Y+LAT2 Utilized transport | L-argininium(1+) [extracellular space] + L-histidine [cytoplasm] <-> L-argininium(1+) [cytoplasm] + L-histidine [extracellular space] | several | - | HGNC:11064 | -
Y+LAT2 Utilized transport | L-argininium(1+) [extracellular space] + ornithine [cytoplasm] <-> L-argininium(1+) [cytoplasm] + ornithine [extracellular space] | several | - | HGNC:11064 | -
Y+LAT2 Utilized transport | L-argininium(1+) [extracellular space] + L-citrulline [cytoplasm] <-> L-argininium(1+) [cytoplasm] + L-citrulline [extracellular space] | several | - | HGNC:11064 | -
Y+LAT2 Utilized transport | L-argininium(1+) [cytoplasm] + glycine [extracellular space] + sodium(1+) [extracellular space] -> L-argininium(1+) [extracellular space] + glycine [cytoplasm] + sodium(1+) [cytoplasm] | several | - | HGNC:11064 | -
Y+LAT2 Utilized transport | glycine [cytoplasm] + L-leucine [extracellular space] + sodium(1+) [extracellular space] -> glycine [extracellular space] + L-leucine [cytoplasm] + sodium(1+) [cytoplasm] | several | - | HGNC:11064 | -
Y+LAT2 Utilized transport | glycine [extracellular space] + L-leucine [cytoplasm] + sodium(1+) [extracellular space] -> glycine [cytoplasm] + L-leucine [extracellular space] + sodium(1+) [cytoplasm] | several | - | HGNC:11064 | -
Y+LAT2 Utilized transport | glycine [cytoplasm] + sodium(1+) [extracellular space] + L-proline [extracellular space] -> glycine [extracellular space] + sodium(1+) [cytoplasm] + L-proline [cytoplasm] | several | - | HGNC:11064 | -
Y+LAT2 Utilized transport | glycine [extracellular space] + sodium(1+) [extracellular space] + L-proline [cytoplasm] -> glycine [cytoplasm] + sodium(1+) [cytoplasm] + L-proline [extracellular space] | several | - | HGNC:11064 | -
Y+LAT2 Utilized transport | L-asparagine [extracellular space] + glycine [cytoplasm] + sodium(1+) [extracellular space] -> L-asparagine [cytoplasm] + glycine [extracellular space] + sodium(1+) [cytoplasm] | several | - | HGNC:11064 | -
Y+LAT2 Utilized transport | L-asparagine [cytoplasm] + glycine [extracellular space] + sodium(1+) [extracellular space] -> L-asparagine [extracellular space] + glycine [cytoplasm] + sodium(1+) [cytoplasm] | several | - | HGNC:11064 | -
L-asparagine transport in via sodium symport | L-asparagine [extracellular space] + sodium(1+) [extracellular space] -> L-asparagine [cytoplasm] + sodium(1+) [cytoplasm] | several | - | HGNC:11047 or HGNC:13447 or HGNC:13448 or (HGNC:13557 and HGNC:27960) or HGNC:14679 or (HGNC:27960 and HGNC:29437) | -
Y+LAT2 Utilized transport | L-asparagine [cytoplasm] + L-methionine [extracellular space] + sodium(1+) [extracellular space] -> L-asparagine [extracellular space] + L-methionine [cytoplasm] + sodium(1+) [cytoplasm] | several | - | HGNC:11064 | -
Y+LAT2 Utilized transport | L-asparagine [extracellular space] + L-methionine [cytoplasm] + sodium(1+) [extracellular space] -> L-asparagine [cytoplasm] + L-methionine [extracellular space] + sodium(1+) [cytoplasm] | several | - | HGNC:11064 | -
Y+LAT2 Utilized transport | L-asparagine [cytoplasm] + sodium(1+) [extracellular space] + L-tryptophan [extracellular space] -> L-asparagine [extracellular space] + sodium(1+) [cytoplasm] + L-tryptophan [cytoplasm] | several | - | HGNC:11064 | -
Y+LAT2 Utilized transport | L-asparagine [extracellular space] + sodium(1+) [extracellular space] + L-tryptophan [cytoplasm] -> L-asparagine [cytoplasm] + sodium(1+) [cytoplasm] + L-tryptophan [extracellular space] | several | - | HGNC:11064 | -
Y+LAT2 Utilized transport | L-asparagine [cytoplasm] + sodium(1+) [extracellular space] + L-phenylalanine [extracellular space] -> L-asparagine [extracellular space] + sodium(1+) [cytoplasm] + L-phenylalanine [cytoplasm] | several | - | HGNC:11064 | -
Y+LAT2 Utilized transport | L-asparagine [extracellular space] + sodium(1+) [extracellular space] + L-phenylalanine [cytoplasm] -> L-asparagine [cytoplasm] + sodium(1+) [cytoplasm] + L-phenylalanine [extracellular space] | several | - | HGNC:11064 | -
Y+LAT2 Utilized transport | L-asparagine [cytoplasm] + sodium(1+) [extracellular space] + L-tyrosine [extracellular space] -> L-asparagine [extracellular space] + sodium(1+) [cytoplasm] + L-tyrosine [cytoplasm] | several | - | HGNC:11064 | -
Y+LAT2 Utilized transport | L-asparagine [extracellular space] + sodium(1+) [extracellular space] + L-tyrosine [cytoplasm] -> L-asparagine [cytoplasm] + sodium(1+) [cytoplasm] + L-tyrosine [extracellular space] | several | - | HGNC:11064 | -
Y+LAT2 Utilized transport | L-asparagine [cytoplasm] + L-leucine [extracellular space] + sodium(1+) [extracellular space] -> L-asparagine [extracellular space] + L-leucine [cytoplasm] + sodium(1+) [cytoplasm] | several | - | HGNC:11064 | -
Y+LAT2 Utilized transport | L-asparagine [extracellular space] + L-leucine [cytoplasm] + sodium(1+) [extracellular space] -> L-asparagine [cytoplasm] + L-leucine [extracellular space] + sodium(1+) [cytoplasm] | several | - | HGNC:11064 | -
Y+LAT2 Utilized transport | L-asparagine [cytoplasm] + sodium(1+) [extracellular space] + L-proline [extracellular space] -> L-asparagine [extracellular space] + sodium(1+) [cytoplasm] + L-proline [cytoplasm] | several | - | HGNC:11064 | -
Y+LAT2 Utilized transport | L-asparagine [extracellular space] + sodium(1+) [extracellular space] + L-proline [cytoplasm] -> L-asparagine [cytoplasm] + sodium(1+) [cytoplasm] + L-proline [extracellular space] | several | - | HGNC:11064 | -
Y+LAT2 Utilized transport | L-asparagine [cytoplasm] + sodium(1+) [extracellular space] + L-valine [extracellular space] -> L-asparagine [extracellular space] + sodium(1+) [cytoplasm] + L-valine [cytoplasm] | several | - | HGNC:11064 | -
Y+LAT2 Utilized transport | L-asparagine [extracellular space] + sodium(1+) [extracellular space] + L-valine [cytoplasm] -> L-asparagine [cytoplasm] + sodium(1+) [cytoplasm] + L-valine [extracellular space] | several | - | HGNC:11064 | -
Y+LAT2 Utilized transport | L-asparagine [cytoplasm] + L-homoserine [extracellular space] + sodium(1+) [extracellular space] -> L-asparagine [extracellular space] + L-homoserine [cytoplasm] + sodium(1+) [cytoplasm] | several | - | HGNC:11064 | -
Y+LAT2 Utilized transport | L-asparagine [extracellular space] + L-homoserine [cytoplasm] + sodium(1+) [extracellular space] -> L-asparagine [cytoplasm] + L-homoserine [extracellular space] + sodium(1+) [cytoplasm] | several | - | HGNC:11064 | -
Y+LAT2 Utilized transport | L-asparagine [cytoplasm] + L-isoleucine [extracellular space] + sodium(1+) [extracellular space] -> L-asparagine [extracellular space] + L-isoleucine [cytoplasm] + sodium(1+) [cytoplasm] | several | - | HGNC:11064 | -
Y+LAT2 Utilized transport | L-asparagine [extracellular space] + L-isoleucine [cytoplasm] + sodium(1+) [extracellular space] -> L-asparagine [cytoplasm] + L-isoleucine [extracellular space] + sodium(1+) [cytoplasm] | several | - | HGNC:11064 | -
Y+LAT2 Utilized transport | L-isoleucine [extracellular space] + L-methionine [cytoplasm] + sodium(1+) [extracellular space] -> L-isoleucine [cytoplasm] + L-methionine [extracellular space] + sodium(1+) [cytoplasm] | several | - | HGNC:11064 | -
Y+LAT2 Utilized transport | L-isoleucine [cytoplasm] + sodium(1+) [extracellular space] + L-serine [extracellular space] -> L-isoleucine [extracellular space] + sodium(1+) [cytoplasm] + L-serine [cytoplasm] | several | - | HGNC:11064 | -
Y+LAT2 Utilized transport | L-isoleucine [extracellular space] + sodium(1+) [extracellular space] + L-tryptophan [cytoplasm] -> L-isoleucine [cytoplasm] + sodium(1+) [cytoplasm] + L-tryptophan [extracellular space] | several | - | HGNC:11064 | -
Y+LAT2 Utilized transport | L-isoleucine [cytoplasm] + L-methionine [extracellular space] + sodium(1+) [extracellular space] -> L-isoleucine [extracellular space] + L-methionine [cytoplasm] + sodium(1+) [cytoplasm] | several | - | HGNC:11064 | -
Y+LAT2 Utilized transport | L-isoleucine [extracellular space] + sodium(1+) [extracellular space] + L-phenylalanine [cytoplasm] -> L-isoleucine [cytoplasm] + sodium(1+) [cytoplasm] + L-phenylalanine [extracellular space] | several | - | HGNC:11064 | -
Y+LAT2 Utilized transport | L-isoleucine [cytoplasm] + sodium(1+) [extracellular space] + L-tryptophan [extracellular space] -> L-isoleucine [extracellular space] + sodium(1+) [cytoplasm] + L-tryptophan [cytoplasm] | several | - | HGNC:11064 | -
Y+LAT2 Utilized transport | L-isoleucine [extracellular space] + sodium(1+) [extracellular space] + L-tyrosine [cytoplasm] -> L-isoleucine [cytoplasm] + sodium(1+) [cytoplasm] + L-tyrosine [extracellular space] | several | - | HGNC:11064 | -
Y+LAT2 Utilized transport | L-isoleucine [cytoplasm] + sodium(1+) [extracellular space] + L-phenylalanine [extracellular space] -> L-isoleucine [extracellular space] + sodium(1+) [cytoplasm] + L-phenylalanine [cytoplasm] | several | - | HGNC:11064 | -
Y+LAT2 Utilized transport | L-isoleucine [extracellular space] + L-leucine [cytoplasm] + sodium(1+) [extracellular space] -> L-isoleucine [cytoplasm] + L-leucine [extracellular space] + sodium(1+) [cytoplasm] | several | - | HGNC:11064 | -
Y+LAT2 Utilized transport | L-isoleucine [cytoplasm] + sodium(1+) [extracellular space] + L-tyrosine [extracellular space] -> L-isoleucine [extracellular space] + sodium(1+) [cytoplasm] + L-tyrosine [cytoplasm] | several | - | HGNC:11064 | -
Y+LAT2 Utilized transport | L-isoleucine [extracellular space] + sodium(1+) [extracellular space] + L-proline [cytoplasm] -> L-isoleucine [cytoplasm] + sodium(1+) [cytoplasm] + L-proline [extracellular space] | several | - | HGNC:11064 | -
Y+LAT2 Utilized transport | L-isoleucine [cytoplasm] + L-leucine [extracellular space] + sodium(1+) [extracellular space] -> L-isoleucine [extracellular space] + L-leucine [cytoplasm] + sodium(1+) [cytoplasm] | several | - | HGNC:11064 | -
Y+LAT2 Utilized transport | L-isoleucine [extracellular space] + sodium(1+) [extracellular space] + L-valine [cytoplasm] -> L-isoleucine [cytoplasm] + sodium(1+) [cytoplasm] + L-valine [extracellular space] | several | - | HGNC:11064 | -
Y+LAT2 Utilized transport | L-isoleucine [cytoplasm] + sodium(1+) [extracellular space] + L-proline [extracellular space] -> L-isoleucine [extracellular space] + sodium(1+) [cytoplasm] + L-proline [cytoplasm] | several | - | HGNC:11064 | -
Y+LAT2 Utilized transport | L-isoleucine [extracellular space] + sodium(1+) [extracellular space] + L-threonine [cytoplasm] -> L-isoleucine [cytoplasm] + sodium(1+) [cytoplasm] + L-threonine [extracellular space] | several | - | HGNC:11064 | -
Y+LAT2 Utilized transport | L-isoleucine [cytoplasm] + sodium(1+) [extracellular space] + L-valine [extracellular space] -> L-isoleucine [extracellular space] + sodium(1+) [cytoplasm] + L-valine [cytoplasm] | several | - | HGNC:11064 | -
Y+LAT2 Utilized transport | L-homoserine [cytoplasm] + L-isoleucine [extracellular space] + sodium(1+) [extracellular space] -> L-homoserine [extracellular space] + L-isoleucine [cytoplasm] + sodium(1+) [cytoplasm] | several | - | HGNC:11064 | -
L-homoserine via sodium symport | L-homoserine [extracellular space] + sodium(1+) [extracellular space] -> L-homoserine [cytoplasm] + sodium(1+) [cytoplasm] | several | - | HGNC:11057 or HGNC:11060 or HGNC:11061 | -
Y+LAT2 Utilized transport | glycine [extracellular space] + L-homoserine [cytoplasm] + sodium(1+) [extracellular space] -> glycine [cytoplasm] + L-homoserine [extracellular space] + sodium(1+) [cytoplasm] | several | - | HGNC:11064 | -
Y+LAT2 Utilized transport | glycine [cytoplasm] + sodium(1+) [extracellular space] + L-valine [extracellular space] -> glycine [extracellular space] + sodium(1+) [cytoplasm] + L-valine [cytoplasm] | several | - | HGNC:11064 | -
Y+LAT2 Utilized transport | glycine [extracellular space] + sodium(1+) [extracellular space] + L-valine [cytoplasm] -> glycine [cytoplasm] + sodium(1+) [cytoplasm] + L-valine [extracellular space] | several | - | HGNC:11064 | -
Y+LAT2 Utilized transport | glycine [cytoplasm] + sodium(1+) [extracellular space] + L-threonine [extracellular space] -> glycine [extracellular space] + sodium(1+) [cytoplasm] + L-threonine [cytoplasm] | several | - | HGNC:11064 | -

Subsystem: Transport, extracellular